Benzoate degradation in Bacillus cereus HuA4 10
Subsystem of AGORA2 Bacillus cereus HuA4 10, a genome-scale metabolic model of Bacillus cereus HuA4 10, version 2.01. It holds 3 reactions and 5 genes.

reaction | equation | compartment | EC | gene rule | PMID
2HMCOXT: 4-oxalocrotonate tautomerase | 2-Hydroxymuconate ⇌ 4-Oxalocrotonate | cytosol | 5.3.2.6 | WP_002148496.1 or IGC_RS00930 or IGC_RS17055 | -
BZDIOLDH: 1,2-dihydrodihydroxybenzoate dehydrogenase | cis-1,2-dihydroxycyclohexa-3,5-diene-1-carboxylate + Nicotinamide adenine dinucleotide → Catechol + Carbon dioxide + proton + Nicotinamide adenine dinucleotide - reduced | cytosol | 1.3.1.25 | WP_002148104.1 | -
CMLDC: 4-carboxymuconolactone decarboxylase | 2-Carboxy-2,5-dihydro-5-oxofuran-2-acetate + proton → 5-Oxo-4,5-dihydrofuran-2-acetate + Carbon dioxide | cytosol | 4.1.1.44 | WP_002149757.1 | -